One subsystem of AGORA2 Escherichia coli EC4196, a genome-scale metabolic model of Escherichia coli EC4196, version 2.01: 1137 reactions (part 5 of 5).

921. beta-glucuronidase reaction product export SKF 104557  (N-Despropyl Ropinirole), periplasmatic
   SKF 104557 (N-Despropyl Ropinirole) [cytosol] => SKF 104557 (N-Despropyl Ropinirole) [periplasm]

922. SKF 104557  (N-Despropyl Ropinirole) diffusion extracellular to periplasm
   SKF 104557 (N-Despropyl Ropinirole) [extracellular space] <=> SKF 104557 (N-Despropyl Ropinirole) [periplasm]

923. SKF 96990 Glucuronide diffusion extracellular to periplasm
   SKF 96990 Glucuronide [extracellular space] <=> SKF 96990 Glucuronide [periplasm]

924. Glucuronate transport in via proton symport SKF 96990 Glucuronide, periplasmatic
   H+ [periplasm] + SKF 96990 Glucuronide [periplasm] => H+ [cytosol] + SKF 96990 Glucuronide [cytosol]

925. beta-glucuronidase reaction product export SKF 96990, periplasmatic
   SKF 96990 [cytosol] => SKF 96990 [periplasm]

926. SKF 96990 diffusion extracellular to periplasm
   SKF 96990 [extracellular space] <=> SKF 96990 [periplasm]

927. SKF 89124 Glucuronide diffusion extracellular to periplasm
   SKF 89124 Glucuronide [extracellular space] <=> SKF 89124 Glucuronide [periplasm]

928. Glucuronate transport in via proton symport SKF 89124 Glucuronide, periplasmatic
   H+ [periplasm] + SKF 89124 Glucuronide [periplasm] => H+ [cytosol] + SKF 89124 Glucuronide [cytosol]

929. beta-glucuronidase reaction product export Hydroxy Ropinirole, periplasmatic
   Hydroxy Ropinirole [cytosol] => Hydroxy Ropinirole [periplasm]

930. Hydroxy Ropinirole diffusion extracellular to periplasm
   Hydroxy Ropinirole [extracellular space] <=> Hydroxy Ropinirole [periplasm]

931. rosuvastatin-glucuronide diffusion extracellular to periplasm
   rosuvastatin-glucuronide [extracellular space] <=> rosuvastatin-glucuronide [periplasm]

932. Glucuronate transport in via proton symport rosuvastatin-glucuronide, periplasmatic
   H+ [periplasm] + rosuvastatin-glucuronide [periplasm] => H+ [cytosol] + rosuvastatin-glucuronide [cytosol]

933. beta-glucuronidase reaction product export rosuvastatin, periplasmatic
   rosuvastatin [cytosol] => rosuvastatin [periplasm]

934. rosuvastatin diffusion extracellular to periplasm
   rosuvastatin [extracellular space] <=> rosuvastatin [periplasm]

935. R-6-Hydroxywarfarin Glucuronate diffusion extracellular to periplasm
   R-6-Hydroxywarfarin Glucuronate [extracellular space] <=> R-6-Hydroxywarfarin Glucuronate [periplasm]

936. Glucuronate transport in via proton symport R-6-Hydroxywarfarin Glucuronate, periplasmatic
   R-6-Hydroxywarfarin Glucuronate [periplasm] + H+ [periplasm] => R-6-Hydroxywarfarin Glucuronate [cytosol] + H+ [cytosol]

937. beta-glucuronidase reaction product export R-6-Hydroxywarfarin, periplasmatic
   R-6-Hydroxywarfarin [cytosol] => R-6-Hydroxywarfarin [periplasm]

938. R-6-Hydroxywarfarin diffusion extracellular to periplasm
   R-6-Hydroxywarfarin [extracellular space] <=> R-6-Hydroxywarfarin [periplasm]

939. R-7-Hydroxy Warfarin Glucuronate diffusion extracellular to periplasm
   R-7-Hydroxy Warfarin Glucuronate [extracellular space] <=> R-7-Hydroxy Warfarin Glucuronate [periplasm]

940. Glucuronate transport in via proton symport R-7-Hydroxy Warfarin Glucuronate, periplasmatic
   R-7-Hydroxy Warfarin Glucuronate [periplasm] + H+ [periplasm] => R-7-Hydroxy Warfarin Glucuronate [cytosol] + H+ [cytosol]

941. beta-glucuronidase reaction product export R-7-Hydroxywarfarin, periplasmatic
   R-7-Hydroxywarfarin [cytosol] => R-7-Hydroxywarfarin [periplasm]

942. R-7-Hydroxywarfarin diffusion extracellular to periplasm
   R-7-Hydroxywarfarin [extracellular space] <=> R-7-Hydroxywarfarin [periplasm]

943. R-8-Hydroxywarfarin Glucuronate diffusion extracellular to periplasm
   R-8-Hydroxywarfarin Glucuronate [extracellular space] <=> R-8-Hydroxywarfarin Glucuronate [periplasm]

944. Glucuronate transport in via proton symport R-8-Hydroxywarfarin Glucuronate, periplasmatic
   R-8-Hydroxywarfarin Glucuronate [periplasm] + H+ [periplasm] => R-8-Hydroxywarfarin Glucuronate [cytosol] + H+ [cytosol]

945. beta-glucuronidase reaction product export R-8-Hydroxywarfarin, periplasmatic
   R-8-Hydroxywarfarin [cytosol] => R-8-Hydroxywarfarin [periplasm]

946. R-8-Hydroxywarfarin diffusion extracellular to periplasm
   R-8-Hydroxywarfarin [extracellular space] <=> R-8-Hydroxywarfarin [periplasm]

947. Salicin diffusion extracellular to periplasm
   Salicin [extracellular space] <=> Salicin [periplasm]

948. salicin transport via PEP:Pyr PTS, periplasmatic
   Phosphoenolpyruvate [cytosol] + Salicin [periplasm] => Pyruvate [cytosol] + Salicin 6-phosphate [cytosol]

949. D-glucitol diffusion extracellular to periplasm
   D-glucitol [extracellular space] <=> D-glucitol [periplasm]

950. D sorbitol transport via PEPPyr PTS, periplasmatic
   Phosphoenolpyruvate [cytosol] + D-glucitol [periplasm] => Pyruvate [cytosol] + D-Sorbitol 6-phosphate [cytosol]

951. beta-glucuronidase reaction product export Sb-611855 (Intermediate Of M3), periplasmatic
   Sb-611855 (Intermediate Of M3) [cytosol] => Sb-611855 (Intermediate Of M3) [periplasm]

952. Sb-611855 (Intermediate Of M3) diffusion extracellular to periplasm
   Sb-611855 (Intermediate Of M3) [extracellular space] <=> Sb-611855 (Intermediate Of M3) [periplasm]

953. beta-glucuronidase reaction product export Sb_Y (Intermediate Of M4), periplasmatic
   Sb_Y (Intermediate Of M4) [cytosol] => Sb_Y (Intermediate Of M4) [periplasm]

954. Sb_Y (Intermediate Of M4) diffusion extracellular to periplasm
   Sb_Y (Intermediate Of M4) [extracellular space] <=> Sb_Y (Intermediate Of M4) [periplasm]

955. SCH 488128 diffusion extracellular to periplasm
   SCH 488128 [extracellular space] <=> SCH 488128 [periplasm]

956. Glucuronate transport in via proton symport SCH 488128, periplasmatic
   H+ [periplasm] + SCH 488128 [periplasm] => H+ [cytosol] + SCH 488128 [cytosol]

957. SCH 57871 Glucuronide diffusion extracellular to periplasm
   SCH 57871 Glucuronide [extracellular space] <=> SCH 57871 Glucuronide [periplasm]

958. Glucuronate transport in via proton symport SCH 57871 Glucuronide, periplasmatic
   H+ [periplasm] + SCH 57871 Glucuronide [periplasm] => H+ [cytosol] + SCH 57871 Glucuronide [cytosol]

959. beta-glucuronidase reaction product export SCH 57871, periplasmatic
   SCH 57871 [cytosol] => SCH 57871 [periplasm]

960. SCH 57871 diffusion extracellular to periplasm
   SCH 57871 [extracellular space] <=> SCH 57871 [periplasm]

961. selenite diffusion extracellular to periplasm
   selenite [extracellular space] <=> selenite [periplasm]

962. selenate diffusion extracellular to periplasm
   selenate [extracellular space] <=> selenate [periplasm]

963. D-serine diffusion extracellular to periplasm
   D-serine [extracellular space] <=> D-serine [periplasm]

964. d_Serine transport via proton symport, periplasmatic
   H+ [periplasm] + D-serine [periplasm] <=> H+ [cytosol] + D-serine [cytosol]

965. L-serine diffusion extracellular to periplasm
   L-serine [extracellular space] <=> L-serine [periplasm]

966. Major Facilitator (Mfs) Tcdb:2.A.18.8.1, periplasmatic
   H+ [periplasm] + L-serine [periplasm] => H+ [cytosol] + L-serine [cytosol]

967. Major Facilitator (Mfs) Tcdb:2.A.1.44.1, periplasmatic
   L-serine [periplasm] <=> L-serine [cytosol]

968. Nw 1689 Acyl Glucuronide diffusion extracellular to periplasm
   Nw 1689 Acyl Glucuronide [extracellular space] <=> Nw 1689 Acyl Glucuronide [periplasm]

969. Glucuronate transport in via proton symport Nw 1689 Acyl Glucuronide, periplasmatic
   H+ [periplasm] + Nw 1689 Acyl Glucuronide [periplasm] => H+ [cytosol] + Nw 1689 Acyl Glucuronide [cytosol]

970. beta-glucuronidase reaction product export Nw 1689 (N-Dealkylated Safinamide), periplasmatic
   Nw 1689 (N-Dealkylated Safinamide) [cytosol] => Nw 1689 (N-Dealkylated Safinamide) [periplasm]

971. Nw 1689 (N-Dealkylated Safinamide) diffusion extracellular to periplasm
   Nw 1689 (N-Dealkylated Safinamide) [extracellular space] <=> Nw 1689 (N-Dealkylated Safinamide) [periplasm]

972. Sulfathiazole Glucuronide diffusion extracellular to periplasm
   Sulfathiazole Glucuronide [extracellular space] <=> Sulfathiazole Glucuronide [periplasm]

973. Glucuronate transport in via proton symport Sulfathiazole Glucuronide, periplasmatic
   H+ [periplasm] + Sulfathiazole Glucuronide [periplasm] => H+ [cytosol] + Sulfathiazole Glucuronide [cytosol]

974. beta-glucuronidase reaction product export Sulfathiazole, periplasmatic
   Sulfathiazole [cytosol] => Sulfathiazole [periplasm]

975. Sulfathiazole diffusion extracellular to periplasm
   Sulfathiazole [extracellular space] <=> Sulfathiazole [periplasm]

976. Siroheme diffusion extracellular to periplasm
   Siroheme [extracellular space] <=> Siroheme [periplasm]

977. Siroheme transport via ABC system, periplasmatic
   ATP [cytosol] + H2O [cytosol] + Siroheme [periplasm] => ADP [cytosol] + H+ [cytosol] + phosphate [cytosol] + Siroheme [cytosol]

978. simvastatin-acyl-glucuronide diffusion extracellular to periplasm
   simvastatin-acyl-glucuronide [extracellular space] <=> simvastatin-acyl-glucuronide [periplasm]

979. Glucuronate transport in via proton symport simvastatin-acyl-glucuronide, periplasmatic
   H+ [periplasm] + simvastatin-acyl-glucuronide [periplasm] => H+ [cytosol] + simvastatin-acyl-glucuronide [cytosol]

980. 2-Sulfamoylacetylphenol Glucuronide diffusion extracellular to periplasm
   2-Sulfamoylacetylphenol Glucuronide [extracellular space] <=> 2-Sulfamoylacetylphenol Glucuronide [periplasm]

981. Glucuronate transport in via proton symport 2-Sulfamoylacetylphenol Glucuronide, periplasmatic
   H+ [periplasm] + 2-Sulfamoylacetylphenol Glucuronide [periplasm] => H+ [cytosol] + 2-Sulfamoylacetylphenol Glucuronide [cytosol]

982. beta-glucuronidase reaction product export 2-Sulfamoylacetylphenol, periplasmatic
   2-Sulfamoylacetylphenol [cytosol] => 2-Sulfamoylacetylphenol [periplasm]

983. 2-Sulfamoylacetylphenol diffusion extracellular to periplasm
   2-Sulfamoylacetylphenol [extracellular space] <=> 2-Sulfamoylacetylphenol [periplasm]

984. beta-glucuronidase reaction product export simvastatin dihydroxy acid form, periplasmatic
   simvastatin dihydroxy acid form [cytosol] => simvastatin dihydroxy acid form [periplasm]

985. simvastatin dihydroxy acid form diffusion extracellular to periplasm
   simvastatin dihydroxy acid form [extracellular space] <=> simvastatin dihydroxy acid form [periplasm]

986. SN38 glucuronide diffusion extracellular to periplasm
   SN38 glucuronide [extracellular space] <=> SN38 glucuronide [periplasm]

987. Glucuronate transport in via proton symport SN38 glucuronide, periplasmatic
   H+ [periplasm] + SN38 glucuronide [periplasm] => H+ [cytosol] + SN38 glucuronide [cytosol]

988. beta-glucuronidase reaction product export SN-38 (active metabolite of irinotecan), periplasmatic
   SN-38 [cytosol] => SN-38 [periplasm]

989. SN-38 diffusion extracellular to periplasm
   SN-38 [extracellular space] <=> SN-38 [periplasm]

990. sulfate diffusion extracellular to periplasm
   sulfate [extracellular space] <=> sulfate [periplasm]

991. sulfate transport in via proton symport, periplasmatic
   H+ [periplasm] + sulfate [periplasm] <=> H+ [cytosol] + sulfate [cytosol]

992. sulfate transport via ABC system, periplasmatic, EC 3.6.3.25
   ATP [cytosol] + H2O [cytosol] + sulfate [periplasm] => ADP [cytosol] + H+ [cytosol] + phosphate [cytosol] + sulfate [cytosol]

993. Spermidine diffusion extracellular to periplasm
   Spermidine [extracellular space] <=> Spermidine [periplasm]

994. spermidine transport via ABC system, periplasmatic, EC 3.6.3.31
   ATP [cytosol] + H2O [cytosol] + Spermidine [periplasm] => ADP [cytosol] + H+ [cytosol] + phosphate [cytosol] + Spermidine [cytosol]

995. Sulfinpyrazone Glucuronide diffusion extracellular to periplasm
   Sulfinpyrazone Glucuronide [extracellular space] <=> Sulfinpyrazone Glucuronide [periplasm]

996. Glucuronate transport in via proton symport Sulfinpyrazone Glucuronide, periplasmatic
   H+ [periplasm] + Sulfinpyrazone Glucuronide [periplasm] => H+ [cytosol] + Sulfinpyrazone Glucuronide [cytosol]

997. Sulfinpyrazone Sulfone Glucuronide diffusion extracellular to periplasm
   Sulfinpyrazone Sulfone Glucuronide [extracellular space] <=> Sulfinpyrazone Sulfone Glucuronide [periplasm]

998. Glucuronate transport in via proton symport Sulfinpyrazone Sulfone Glucuronide, periplasmatic
   H+ [periplasm] + Sulfinpyrazone Sulfone Glucuronide [periplasm] => H+ [cytosol] + Sulfinpyrazone Sulfone Glucuronide [cytosol]

999. beta-glucuronidase reaction product export Sulfinpyrazone Sulfone, periplasmatic
   Sulfinpyrazone Sulfone [cytosol] => Sulfinpyrazone Sulfone [periplasm]

1000. Sulfinpyrazone Sulfone diffusion extracellular to periplasm
   Sulfinpyrazone Sulfone [extracellular space] <=> Sulfinpyrazone Sulfone [periplasm]

1001. beta-glucuronidase reaction product export Sulfinpyrazone, periplasmatic
   Sulfinpyrazone [cytosol] => Sulfinpyrazone [periplasm]

1002. Sulfinpyrazone diffusion extracellular to periplasm
   Sulfinpyrazone [extracellular space] <=> Sulfinpyrazone [periplasm]

1003. Sitagliptin M3 (Ether Glucuronide Conjugate Of A Hydroxylated Derivative) diffusion extracellular to periplasm
   Sitagliptin M3 (Ether Glucuronide Conjugate Of A Hydroxylated Derivative) [extracellular space] <=> Sitagliptin M3 (Ether Glucuronide Conjugate Of A Hydroxylated Derivative) [periplasm]

1004. Glucuronate transport in via proton symport Sitagliptin M3 (Ether Glucuronide Conjugate Of A Hydroxylated Derivative), periplasm... <Preview truncated at 128 characters>
   H+ [periplasm] + Sitagliptin M3 (Ether Glucuronide Conjugate Of A Hydroxylated Derivative) [periplasm] => H+ [cytosol] + Sitagliptin M3 (Ether Glucuronide Conjugate Of A Hydroxylated Derivative) [cytosol]

1005. Sitagliptin M4 (N-Carbomyl Glucuronide Conjugate) diffusion extracellular to periplasm
   Sitagliptin M4 (N-Carbomyl Glucuronide Conjugate) [extracellular space] <=> Sitagliptin M4 (N-Carbomyl Glucuronide Conjugate) [periplasm]

1006. Glucuronate transport in via proton symport Sitagliptin M4 (N-Carbomyl Glucuronide Conjugate), periplasmatic
   H+ [periplasm] + Sitagliptin M4 (N-Carbomyl Glucuronide Conjugate) [periplasm] => H+ [cytosol] + Sitagliptin M4 (N-Carbomyl Glucuronide Conjugate) [cytosol]

1007. beta-glucuronidase reaction product export Sitagliptin, periplasmatic
   Sitagliptin [cytosol] => Sitagliptin [periplasm]

1008. Sitagliptin diffusion extracellular to periplasm
   Sitagliptin [extracellular space] <=> Sitagliptin [periplasm]

1009. Sucrose diffusion extracellular to periplasm
   Sucrose [extracellular space] <=> Sucrose [periplasm]

1010. sucrose transport via PEP:Pyr PTS, periplasmatic
   Phosphoenolpyruvate [cytosol] + Sucrose [periplasm] => Pyruvate [cytosol] + Sucrose 6-phosphate [cytosol]

1011. sulfoacetate diffusion extracellular to periplasm
   sulfoacetate [extracellular space] <=> sulfoacetate [periplasm]

1012. sulfoacetate transport via ABC system, periplasmatic
   ATP [cytosol] + H2O [cytosol] + sulfoacetate [periplasm] => ADP [cytosol] + H+ [cytosol] + phosphate [cytosol] + sulfoacetate [cytosol]

1013. S-4-Hydroxywarfarin Glucuronate diffusion extracellular to periplasm
   S-4-Hydroxywarfarin Glucuronate [extracellular space] <=> S-4-Hydroxywarfarin Glucuronate [periplasm]

1014. Glucuronate transport in via proton symport S-4-Hydroxywarfarin Glucuronate, periplasmatic
   S-4-Hydroxywarfarin Glucuronate [periplasm] + H+ [periplasm] => S-4-Hydroxywarfarin Glucuronate [cytosol] + H+ [cytosol]

1015. beta-glucuronidase reaction product export S-4-Hydroxywarfarin, periplasmatic
   S-4-Hydroxywarfarin [cytosol] => S-4-Hydroxywarfarin [periplasm]

1016. S-4-Hydroxywarfarin diffusion extracellular to periplasm
   S-4-Hydroxywarfarin [extracellular space] <=> S-4-Hydroxywarfarin [periplasm]

1017. S-6-Hydroxywarfarin Glucuronate diffusion extracellular to periplasm
   S-6-Hydroxywarfarin Glucuronate [extracellular space] <=> S-6-Hydroxywarfarin Glucuronate [periplasm]

1018. Glucuronate transport in via proton symport S-6-Hydroxywarfarin Glucuronate, periplasmatic
   S-6-Hydroxywarfarin Glucuronate [periplasm] + H+ [periplasm] => S-6-Hydroxywarfarin Glucuronate [cytosol] + H+ [cytosol]

1019. beta-glucuronidase reaction product export S-6-Hydroxywarfarin, periplasmatic
   S-6-Hydroxywarfarin [cytosol] => S-6-Hydroxywarfarin [periplasm]

1020. S-6-Hydroxywarfarin diffusion extracellular to periplasm
   S-6-Hydroxywarfarin [extracellular space] <=> S-6-Hydroxywarfarin [periplasm]

1021. D-Tagaturonate diffusion extracellular to periplasm
   D-Tagaturonate [extracellular space] <=> D-Tagaturonate [periplasm]

1022. D-Tagaturonate transport via ABC system, periplasmatic
   ATP [cytosol] + H2O [cytosol] + D-Tagaturonate [periplasm] => ADP [cytosol] + H+ [cytosol] + phosphate [cytosol] + D-Tagaturonate [cytosol]

1023. N-(2-Methyl-3-Chlorophenyl)-Anthranilic Acid diffusion extracellular to periplasm
   N-(2-Methyl-3-Chlorophenyl)-Anthranilic Acid [extracellular space] <=> N-(2-Methyl-3-Chlorophenyl)-Anthranilic Acid [periplasm]

1024. Glucuronate transport in via proton symport N-(2-Methyl-3-Chlorophenyl)-Anthranilic Acid, periplasmatic
   H+ [periplasm] + N-(2-Methyl-3-Chlorophenyl)-Anthranilic Acid [periplasm] => H+ [cytosol] + N-(2-Methyl-3-Chlorophenyl)-Anthranilic Acid [cytosol]

1025. Taurine diffusion extracellular to periplasm
   Taurine [extracellular space] <=> Taurine [periplasm]

1026. taurine transport via ABC system, periplasmatic, EC 3.6.3.36
   ATP [cytosol] + H2O [cytosol] + Taurine [periplasm] => ADP [cytosol] + H+ [cytosol] + phosphate [cytosol] + Taurine [cytosol]

1027. Taurocholate diffusion extracellular to periplasm
   taurocholate [extracellular space] <=> taurocholate [periplasm]

1028. taurochenodeoxycholate diffusion extracellular to periplasm
   taurochenodeoxycholate [extracellular space] <=> taurochenodeoxycholate [periplasm]

1029. Taurodeoxycholic acid diffusion extracellular to periplasm
   Taurodeoxycholic acid [extracellular space] <=> Taurodeoxycholic acid [periplasm]

1030. Troglitazone Glucuronide diffusion extracellular to periplasm
   Troglitazone Glucuronide [extracellular space] <=> Troglitazone Glucuronide [periplasm]

1031. Glucuronate transport in via proton symport Troglitazone Glucuronide, periplasmatic
   H+ [periplasm] + Troglitazone Glucuronide [periplasm] => H+ [cytosol] + Troglitazone Glucuronide [cytosol]

1032. beta-glucuronidase reaction product export Troglitazone, periplasmatic
   Troglitazone [cytosol] => Troglitazone [periplasm]

1033. Troglitazone diffusion extracellular to periplasm
   Troglitazone [extracellular space] <=> Troglitazone [periplasm]

1034. Tetrahydrofolate secretion, periplasmatic
   5,6,7,8-Tetrahydrofolate [cytosol] => 5,6,7,8-Tetrahydrofolate [periplasm]

1035. 5,6,7,8-Tetrahydrofolate diffusion extracellular to periplasm
   5,6,7,8-Tetrahydrofolate [extracellular space] <=> 5,6,7,8-Tetrahydrofolate [periplasm]

1036. Thiamin diffusion extracellular to periplasm
   Thiamin [extracellular space] <=> Thiamin [periplasm]

1037. thiamine transport via ABC system, periplasmatic
   ATP [cytosol] + H2O [cytosol] + Thiamin [periplasm] => ADP [cytosol] + H+ [cytosol] + phosphate [cytosol] + Thiamin [cytosol]

1038. Thiamine export via diffusion, periplasmatic
   Thiamin [cytosol] => Thiamin [periplasm]

1039. L-threonine diffusion extracellular to periplasm
   L-threonine [extracellular space] <=> L-threonine [periplasm]

1040. L-threonine reversible transport via proton symport, periplasmatic
   H+ [periplasm] + L-threonine [periplasm] <=> H+ [cytosol] + L-threonine [cytosol]

1041. beta-glucuronidase reaction product export thiomethyl-sulphoxide-conjugate-acetaminophen, periplasmatic
   thiomethyl-sulphoxide-conjugate-acetaminophen [cytosol] => thiomethyl-sulphoxide-conjugate-acetaminophen [periplasm]

1042. thiomethyl-sulphoxide-conjugate-acetaminophen diffusion extracellular to periplasm
   thiomethyl-sulphoxide-conjugate-acetaminophen [extracellular space] <=> thiomethyl-sulphoxide-conjugate-acetaminophen [periplasm]

1043. Thymidine diffusion extracellular to periplasm
   Thymidine [extracellular space] <=> Thymidine [periplasm]

1044. Thymidine Transport in via Proton Symport Reversible, periplasmatic
   H+ [periplasm] + Thymidine [periplasm] <=> H+ [cytosol] + Thymidine [cytosol]

1045. Thymidine Transport in via Sodium Symport, periplasmatic
   Sodium [periplasm] + Thymidine [periplasm] => Sodium [cytosol] + Thymidine [cytosol]

1046. beta-glucuronidase reaction product export Tolfenamic Acid 1A, periplasmatic
   Tolfenamic Acid 1A [cytosol] => Tolfenamic Acid 1A [periplasm]

1047. Tolfenamic Acid 1A diffusion extracellular to periplasm
   Tolfenamic Acid 1A [extracellular space] <=> Tolfenamic Acid 1A [periplasm]

1048. beta-glucuronidase reaction product export Tolfenamic Acid 1B, periplasmatic
   Tolfenamic Acid 1B [cytosol] => Tolfenamic Acid 1B [periplasm]

1049. Tolfenamic Acid 1B diffusion extracellular to periplasm
   Tolfenamic Acid 1B [extracellular space] <=> Tolfenamic Acid 1B [periplasm]

1050. beta-glucuronidase reaction product export Tolfenamic Acid 1X, periplasmatic
   Tolfenamic Acid 1X [cytosol] => Tolfenamic Acid 1X [periplasm]

1051. Tolfenamic Acid 1X diffusion extracellular to periplasm
   Tolfenamic Acid 1X [extracellular space] <=> Tolfenamic Acid 1X [periplasm]

1052. beta-glucuronidase reaction product export Tolfenamic Acid 2A, periplasmatic
   Tolfenamic Acid 2A [cytosol] => Tolfenamic Acid 2A [periplasm]

1053. Tolfenamic Acid 2A diffusion extracellular to periplasm
   Tolfenamic Acid 2A [extracellular space] <=> Tolfenamic Acid 2A [periplasm]

1054. beta-glucuronidase reaction product export Tolfenamic Acid 2, periplasmatic
   Tolfenamic Acid 2 [cytosol] => Tolfenamic Acid 2 [periplasm]

1055. Tolfenamic Acid 2 diffusion extracellular to periplasm
   Tolfenamic Acid 2 [extracellular space] <=> Tolfenamic Acid 2 [periplasm]

1056. beta-glucuronidase reaction product export Tolfenamic Acid 3, periplasmatic
   Tolfenamic Acid 3 [cytosol] => Tolfenamic Acid 3 [periplasm]

1057. Tolfenamic Acid 3 diffusion extracellular to periplasm
   Tolfenamic Acid 3 [extracellular space] <=> Tolfenamic Acid 3 [periplasm]

1058. beta-glucuronidase reaction product export Tolfenamic Acid 4, periplasmatic
   Tolfenamic Acid 4 [cytosol] => Tolfenamic Acid 4 [periplasm]

1059. Tolfenamic Acid 4 diffusion extracellular to periplasm
   Tolfenamic Acid 4 [extracellular space] <=> Tolfenamic Acid 4 [periplasm]

1060. N-(2-Hydroxymethyl-3-Chlorophenyl)-Anthranilic Acid  diffusion extracellular to periplasm
   N-(2-Hydroxymethyl-3-Chlorophenyl)-Anthranilic Acid [extracellular space] <=> N-(2-Hydroxymethyl-3-Chlorophenyl)-Anthranilic Acid [periplasm]

1061. Glucuronate transport in via proton symport N-(2-Hydroxymethyl-3-Chlorophenyl)-Anthranilic Acid, periplasmatic
   H+ [periplasm] + N-(2-Hydroxymethyl-3-Chlorophenyl)-Anthranilic Acid [periplasm] => H+ [cytosol] + N-(2-Hydroxymethyl-3-Chlorophenyl)-Anthranilic Acid [cytosol]

1062. N-(2-Hydroxymethyl-3-Chloro-4-Hydroxyphenyl)-Anthranilic Acid  diffusion extracellular to periplasm
   N-(2-Hydroxymethyl-3-Chloro-4-Hydroxyphenyl)-Anthranilic Acid [extracellular space] <=> N-(2-Hydroxymethyl-3-Chloro-4-Hydroxyphenyl)-Anthranilic Acid [periplasm]

1063. Glucuronate transport in via proton symport N-(2-Hydroxymethyl-3-Chloro-4-Hydroxyphenyl)-Anthranilic Acid, periplasmatic
   H+ [periplasm] + N-(2-Hydroxymethyl-3-Chloro-4-Hydroxyphenyl)-Anthranilic Acid [periplasm] => H+ [cytosol] + N-(2-Hydroxymethyl-3-Chloro-4-Hydroxyphenyl)-Anthranilic Acid [cytosol]

1064. N-(2-Formyl-3-Chlorophenyl) Anthranilic Acid  diffusion extracellular to periplasm
   N-(2-Formyl-3-Chlorophenyl) Anthranilic Acid [extracellular space] <=> N-(2-Formyl-3-Chlorophenyl) Anthranilic Acid [periplasm]

1065. Glucuronate transport in via proton symport N-(2-Formyl-3-Chlorophenyl) Anthranilic Acid, periplasmatic
   H+ [periplasm] + N-(2-Formyl-3-Chlorophenyl) Anthranilic Acid [periplasm] => H+ [cytosol] + N-(2-Formyl-3-Chlorophenyl) Anthranilic Acid [cytosol]

1066. Tolfenamic Acid M4A diffusion extracellular to periplasm
   Tolfenamic Acid M4A [extracellular space] <=> Tolfenamic Acid M4A [periplasm]

1067. Glucuronate transport in via proton symport Tolfenamic Acid M4A, periplasmatic
   H+ [periplasm] + Tolfenamic Acid M4A [periplasm] => H+ [cytosol] + Tolfenamic Acid M4A [cytosol]

1068. N-(2-Methyl-3- Chloro-4-Hydroxyphenyl)-Anthranilic Acid  diffusion extracellular to periplasm
   N-(2-Methyl-3- Chloro-4-Hydroxyphenyl)-Anthranilic Acid [extracellular space] <=> N-(2-Methyl-3- Chloro-4-Hydroxyphenyl)-Anthranilic Acid [periplasm]

1069. Glucuronate transport in via proton symport N-(2-Methyl-3- Chloro-4-Hydroxyphenyl)-Anthranilic Acid, periplasmatic
   H+ [periplasm] + N-(2-Methyl-3- Chloro-4-Hydroxyphenyl)-Anthranilic Acid [periplasm] => H+ [cytosol] + N-(2-Methyl-3- Chloro-4-Hydroxyphenyl)-Anthranilic Acid [cytosol]

1070. Tolfenamic Acid M5A diffusion extracellular to periplasm
   Tolfenamic Acid M5A [extracellular space] <=> Tolfenamic Acid M5A [periplasm]

1071. Glucuronate transport in via proton symport Tolfenamic Acid M5A, periplasmatic
   H+ [periplasm] + Tolfenamic Acid M5A [periplasm] => H+ [cytosol] + Tolfenamic Acid M5A [cytosol]

1072. Tolfenamic Acid M5B diffusion extracellular to periplasm
   Tolfenamic Acid M5B [extracellular space] <=> Tolfenamic Acid M5B [periplasm]

1073. Glucuronate transport in via proton symport Tolfenamic Acid M5B, periplasmatic
   H+ [periplasm] + Tolfenamic Acid M5B [periplasm] => H+ [cytosol] + Tolfenamic Acid M5B [cytosol]

1074. N-(2-Methyl-3-Chloro-5-Hydroxyphenyl)-Anthranilic Acid  diffusion extracellular to periplasm
   N-(2-Methyl-3-Chloro-5-Hydroxyphenyl)-Anthranilic Acid [extracellular space] <=> N-(2-Methyl-3-Chloro-5-Hydroxyphenyl)-Anthranilic Acid [periplasm]

1075. Glucuronate transport in via proton symport N-(2-Methyl-3-Chloro-5-Hydroxyphenyl)-Anthranilic Acid, periplasmatic
   H+ [periplasm] + N-(2-Methyl-3-Chloro-5-Hydroxyphenyl)-Anthranilic Acid [periplasm] => H+ [cytosol] + N-(2-Methyl-3-Chloro-5-Hydroxyphenyl)-Anthranilic Acid [cytosol]

1076. beta-glucuronidase reaction product export N-(2-Methyl-3-Chloro-5-Hydroxyphenyl)-Anthranilic Acid, periplasmatic
   N-(2-Methyl-3-Chloro-5-Hydroxyphenyl)-Anthranilic Acid [cytosol] => N-(2-Methyl-3-Chloro-5-Hydroxyphenyl)-Anthranilic Acid [periplasm]

1077. N-(2-Carboxy-3-Chlorophenyl)-Anthranilic Acid  diffusion extracellular to periplasm
   N-(2-Carboxy-3-Chlorophenyl)-Anthranilic Acid [extracellular space] <=> N-(2-Carboxy-3-Chlorophenyl)-Anthranilic Acid [periplasm]

1078. Glucuronate transport in via proton symport N-(2-Carboxy-3-Chlorophenyl)-Anthranilic Acid, periplasmatic
   H+ [periplasm] + N-(2-Carboxy-3-Chlorophenyl)-Anthranilic Acid [periplasm] => H+ [cytosol] + N-(2-Carboxy-3-Chlorophenyl)-Anthranilic Acid [cytosol]

1079. N-(2-Methyl-3-Chloro-4-Metoxyphenyl)-Anthranilic Acid  diffusion extracellular to periplasm
   N-(2-Methyl-3-Chloro-4-Metoxyphenyl)-Anthranilic Acid [extracellular space] <=> N-(2-Methyl-3-Chloro-4-Metoxyphenyl)-Anthranilic Acid [periplasm]

1080. Glucuronate transport in via proton symport N-(2-Methyl-3-Chloro-4-Metoxyphenyl)-Anthranilic Acid, periplasmatic
   H+ [periplasm] + N-(2-Methyl-3-Chloro-4-Metoxyphenyl)-Anthranilic Acid [periplasm] => H+ [cytosol] + N-(2-Methyl-3-Chloro-4-Metoxyphenyl)-Anthranilic Acid [cytosol]

1081. beta-glucuronidase reaction product export Tolfenamic Acid, periplasmatic
   Tolfenamic Acid [cytosol] => Tolfenamic Acid [periplasm]

1082. Tolfenamic Acid diffusion extracellular to periplasm
   Tolfenamic Acid [extracellular space] <=> Tolfenamic Acid [periplasm]

1083. Telmisartan Glucuronide diffusion extracellular to periplasm
   Telmisartan Glucuronide [extracellular space] <=> Telmisartan Glucuronide [periplasm]

1084. Glucuronate transport in via proton symport Telmisartan Glucuronide, periplasmatic
   H+ [periplasm] + Telmisartan Glucuronide [periplasm] => H+ [cytosol] + Telmisartan Glucuronide [cytosol]

1085. beta-glucuronidase reaction product export Telmisartan, periplasmatic
   Telmisartan [cytosol] => Telmisartan [periplasm]

1086. Telmisartan diffusion extracellular to periplasm
   Telmisartan [extracellular space] <=> Telmisartan [periplasm]

1087. beta-glucuronidase reaction product export thiomethyl-conjugate-acetaminophen, periplasmatic
   thiomethyl-conjugate-acetaminophen [cytosol] => thiomethyl-conjugate-acetaminophen [periplasm]

1088. thiomethyl-conjugate-acetaminophen diffusion extracellular to periplasm
   thiomethyl-conjugate-acetaminophen [extracellular space] <=> thiomethyl-conjugate-acetaminophen [periplasm]

1089. Trimethylamine N-oxide diffusion extracellular to periplasm
   Trimethylamine N-oxide [extracellular space] <=> Trimethylamine N-oxide [periplasm]

1090. trimethylamine diffusion extracellular to periplasm
   trimethylamine [extracellular space] <=> trimethylamine [periplasm]

1091. Tolcapone N-Acetyl Amino Glucuronide diffusion extracellular to periplasm
   Tolcapone N-Acetyl Amino Glucuronide [extracellular space] <=> Tolcapone N-Acetyl Amino Glucuronide [periplasm]

1092. Glucuronate transport in via proton symport Tolcapone N-Acetyl Amino Glucuronide, periplasmatic
   H+ [periplasm] + Tolcapone N-Acetyl Amino Glucuronide [periplasm] => H+ [cytosol] + Tolcapone N-Acetyl Amino Glucuronide [cytosol]

1093. beta-glucuronidase reaction product export Tolcapone N-Acetyl Amino Metabolite, periplasmatic
   Tolcapone N-Acetyl Amino Metabolite [cytosol] => Tolcapone N-Acetyl Amino Metabolite [periplasm]

1094. Tolcapone N-Acetyl Amino Metabolite diffusion extracellular to periplasm
   Tolcapone N-Acetyl Amino Metabolite [extracellular space] <=> Tolcapone N-Acetyl Amino Metabolite [periplasm]

1095. Tolcapone Amine Glucuronide diffusion extracellular to periplasm
   Tolcapone Amine Glucuronide [extracellular space] <=> Tolcapone Amine Glucuronide [periplasm]

1096. Glucuronate transport in via proton symport Tolcapone Amine Glucuronide, periplasmatic
   H+ [periplasm] + Tolcapone Amine Glucuronide [periplasm] => H+ [cytosol] + Tolcapone Amine Glucuronide [cytosol]

1097. beta-glucuronidase reaction product export Tolcapone Amine Derivative, periplasmatic
   Tolcapone Amine Derivative [cytosol] => Tolcapone Amine Derivative [periplasm]

1098. Tolcapone Amine Derivative diffusion extracellular to periplasm
   Tolcapone Amine Derivative [extracellular space] <=> Tolcapone Amine Derivative [periplasm]

1099. Tolcapone 3-Beta-D-Glucuronide diffusion extracellular to periplasm
   Tolcapone 3-Beta-D-Glucuronide [extracellular space] <=> Tolcapone 3-Beta-D-Glucuronide [periplasm]

1100. Glucuronate transport in via proton symport Tolcapone 3-Beta-D-Glucuronide, periplasmatic
   H+ [periplasm] + Tolcapone 3-Beta-D-Glucuronide [periplasm] => H+ [cytosol] + Tolcapone 3-Beta-D-Glucuronide [cytosol]

1101. beta-glucuronidase reaction product export Tolcapone?Ñ?è, periplasmatic
   Tolcapone [cytosol] => Tolcapone [periplasm]

1102. Tolcapone?Ñ?è diffusion extracellular to periplasm
   Tolcapone [extracellular space] <=> Tolcapone [periplasm]

1103. beta-glucuronidase reaction product export Tempol Hydroxylamine, periplasmatic
   Tempol Hydroxylamine [cytosol] => Tempol Hydroxylamine [periplasm]

1104. Tempol Hydroxylamine diffusion extracellular to periplasm
   Tempol Hydroxylamine [extracellular space] <=> Tempol Hydroxylamine [periplasm]

1105. Tempol 1-O-Glucuronide And 4-O-Glucoside diffusion extracellular to periplasm
   Tempol 1-O-Glucuronide And 4-O-Glucoside [extracellular space] <=> Tempol 1-O-Glucuronide And 4-O-Glucoside [periplasm]

1106. Glucuronate transport in via proton symport Tempol 1-O-Glucuronide And 4-O-Glucoside, periplasmatic
   H+ [periplasm] + Tempol 1-O-Glucuronide And 4-O-Glucoside [periplasm] => H+ [cytosol] + Tempol 1-O-Glucuronide And 4-O-Glucoside [cytosol]

1107. Tempol 4-O-Glucuronide diffusion extracellular to periplasm
   Tempol 4-O-Glucuronide [extracellular space] <=> Tempol 4-O-Glucuronide [periplasm]

1108. Glucuronate transport in via proton symport Tempol 4-O-Glucuronide, periplasmatic
   H+ [periplasm] + Tempol 4-O-Glucuronide [periplasm] => H+ [cytosol] + Tempol 4-O-Glucuronide [cytosol]

1109. beta-glucuronidase reaction product export Tempol 4-O-Glucoside, periplasmatic
   Tempol 4-O-Glucoside [cytosol] => Tempol 4-O-Glucoside [periplasm]

1110. Tempol 4-O-Glucoside diffusion extracellular to periplasm
   Tempol 4-O-Glucoside [extracellular space] <=> Tempol 4-O-Glucoside [periplasm]

1111. Trehalose diffusion extracellular to periplasm
   Trehalose [extracellular space] <=> Trehalose [periplasm]

1112. trehalose transport via PEP:Pyr PTS, periplasmatic, EC 2.7.1.69
   Phosphoenolpyruvate [cytosol] + Trehalose [periplasm] => Pyruvate [cytosol] + alpha,alpha-Trehalose 6-phosphate [cytosol]

1113. L-tryptophan diffusion extracellular to periplasm
   L-tryptophan [extracellular space] <=> L-tryptophan [periplasm]

1114. L-tryptophan reversible transport via proton symport, periplasmatic
   H+ [periplasm] + L-tryptophan [periplasm] <=> H+ [cytosol] + L-tryptophan [cytosol]

1115. thiomethyl-sulphoxide-acetaminophen-glucuronide diffusion extracellular to periplasm
   thiomethyl-sulphoxide-acetaminophen-glucuronide [extracellular space] <=> thiomethyl-sulphoxide-acetaminophen-glucuronide [periplasm]

1116. Glucuronate transport in via proton symport thiomethyl-sulphoxide-acetaminophen-glucuronide, periplasmatic
   H+ [periplasm] + thiomethyl-sulphoxide-acetaminophen-glucuronide [periplasm] => H+ [cytosol] + thiomethyl-sulphoxide-acetaminophen-glucuronide [cytosol]

1117. thiosulfate(2-) diffusion extracellular to periplasm
   thiosulfate(2-) [extracellular space] <=> thiosulfate(2-) [periplasm]

1118. thiosulfate transport via ABC system, periplasmatic, EC 3.6.3.25
   ATP [cytosol] + H2O [cytosol] + thiosulfate(2-) [periplasm] => ADP [cytosol] + H+ [cytosol] + phosphate [cytosol] + thiosulfate(2-) [cytosol]

1119. tetradecanoate (n-C14:0) diffusion extracellular to periplasm
   tetradecanoate (n-C14:0) [extracellular space] <=> tetradecanoate (n-C14:0) [periplasm]

1120. Tetradecanoate transport via proton symport, periplasmatic
   H+ [periplasm] + tetradecanoate (n-C14:0) [periplasm] => H+ [cytosol] + tetradecanoate (n-C14:0) [cytosol]

1121. L-tyrosine diffusion extracellular to periplasm
   L-tyrosine [extracellular space] <=> L-tyrosine [periplasm]

1122. L-tyrosine reversible transport via proton symport, periplasmatic
   H+ [periplasm] + L-tyrosine [periplasm] <=> H+ [cytosol] + L-tyrosine [cytosol]

1123. uracil diffusion extracellular to periplasm
   uracil [extracellular space] <=> uracil [periplasm]

1124. uracil transport in via proton symport, periplasmatic
   H+ [periplasm] + uracil [periplasm] => H+ [cytosol] + uracil [cytosol]

1125. Uridine diffusion extracellular to periplasm
   Uridine [extracellular space] <=> Uridine [periplasm]

1126. Uridine Transport in via Proton Symport Reversible, periplasmatic
   H+ [periplasm] + Uridine [periplasm] <=> H+ [cytosol] + Uridine [cytosol]

1127. Uridine Transport in via Sodium Symport, periplasmatic
   Sodium [periplasm] + Uridine [periplasm] => Sodium [cytosol] + Uridine [cytosol]

1128. L-valine diffusion extracellular to periplasm
   L-valine [extracellular space] <=> L-valine [periplasm]

1129. L-valine transport via ABC system, periplasmatic
   ATP [cytosol] + H2O [cytosol] + L-valine [periplasm] => ADP [cytosol] + H+ [cytosol] + phosphate [cytosol] + L-valine [cytosol]

1130. L-valine reversible transport via proton symport, periplasmatic
   H+ [periplasm] + L-valine [periplasm] <=> H+ [cytosol] + L-valine [cytosol]

1131. Xanthine diffusion extracellular to periplasm
   Xanthine [extracellular space] <=> Xanthine [periplasm]

1132. xanthine transport in via proton symport, periplasmatic
   H+ [periplasm] + Xanthine [periplasm] => H+ [cytosol] + Xanthine [cytosol]

1133. aldehydo-D-xylose diffusion extracellular to periplasm
   aldehydo-D-xylose [extracellular space] <=> aldehydo-D-xylose [periplasm]

1134. D-xylose transport via ABC system, periplasmatic
   ATP [cytosol] + H2O [cytosol] + aldehydo-D-xylose [periplasm] => ADP [cytosol] + H+ [cytosol] + phosphate [cytosol] + aldehydo-D-xylose [cytosol]

1135. D-Xylose Reversible Transport, periplasmatic
   aldehydo-D-xylose [periplasm] <=> aldehydo-D-xylose [cytosol]

1136. Zinc diffusion extracellular to periplasm
   Zinc [extracellular space] <=> Zinc [periplasm]

1137. zinc transport via ABC system, periplasmatic, EC 3.6.3.5
   ATP [cytosol] + H2O [cytosol] + Zinc [periplasm] => ADP [cytosol] + H+ [cytosol] + phosphate [cytosol] + Zinc [cytosol]

Subsystem: Transport, periplasmatic